A KEGG organism pathway
Organism: Staphylococcus saprophyticus (Prokaryotes > Bacteria > Bacilli > Staphylococcus)
Genes are placed on KEGG's reference pathway by orthology. The organism may not use every step.

## Reaction sequence 1
1) GTP => 2,5-Diamino-6-(5-phospho-D-ribosylamino)pyrimidin-4(3H)-one. GTP + 4 H2O <=> Formate + 2,5-Diamino-6-(5-phospho-D-ribosylamino)pyrimidin-4(3H)-one + 2 Orthophosphate (R00425, EC 3.5.4.25). Catalysed by 3,4-dihydroxy 2-butanone 4-phosphate synthase / GTP cyclohydrolase II: SSP0997.
2) 2,5-Diamino-6-(5-phospho-D-ribosylamino)pyrimidin-4(3H)-one => 5-Amino-6-(5'-phosphoribosylamino)uracil. 2,5-Diamino-6-(5-phospho-D-ribosylamino)pyrimidin-4(3H)-one + H2O <=> 5-Amino-6-(5'-phosphoribosylamino)uracil + Ammonia (R03459, EC 3.5.4.26). Catalysed by diaminohydroxyphosphoribosylaminopyrimidine deaminase / 5-amino-6-(5-phosphoribosylamino)uracil reductase: SSP0995.
3) 5-Amino-6-(5'-phosphoribosylamino)uracil => 5-Amino-6-(5'-phospho-D-ribitylamino)uracil. 5-Amino-6-(5'-phospho-D-ribitylamino)uracil + NADP+ <=> 5-Amino-6-(5'-phosphoribosylamino)uracil + NADPH + H+ (R03458, EC 1.1.1.193). Catalysed by diaminohydroxyphosphoribosylaminopyrimidine deaminase / 5-amino-6-(5-phosphoribosylamino)uracil reductase: SSP0995.
4) 5-Amino-6-(5'-phospho-D-ribitylamino)uracil => 5-Amino-6-(1-D-ribitylamino)uracil. 5-Amino-6-(5'-phospho-D-ribitylamino)uracil + H2O <=> 5-Amino-6-(1-D-ribitylamino)uracil + Orthophosphate (R07280, EC 3.1.3.104). Catalysed by 5-amino-6-(5-phospho-D-ribitylamino)uracil phosphatase: SSP1803.
5) New starting compound: D-Ribulose 5-phosphate => L-3,4-Dihydroxybutan-2-one 4-phosphate. D-Ribulose 5-phosphate <=> L-3,4-Dihydroxybutan-2-one 4-phosphate + Formate (R07281, EC 4.1.99.12). Catalysed by 3,4-dihydroxy 2-butanone 4-phosphate synthase / GTP cyclohydrolase II: SSP0997.
6) 5-Amino-6-(1-D-ribitylamino)uracil + L-3,4-Dihydroxybutan-2-one 4-phosphate => 6,7-Dimethyl-8-(D-ribityl)lumazine. 5-Amino-6-(1-D-ribitylamino)uracil + L-3,4-Dihydroxybutan-2-one 4-phosphate <=> 6,7-Dimethyl-8-(D-ribityl)lumazine + 2 H2O + Orthophosphate (R04457, EC 2.5.1.78). Catalysed by 6,7-dimethyl-8-ribityllumazine synthase: SSP0998.
7) 6,7-Dimethyl-8-(D-ribityl)lumazine => Riboflavin. 2 6,7-Dimethyl-8-(D-ribityl)lumazine <=> Riboflavin + 5-Amino-6-(1-D-ribitylamino)uracil (R00066, EC 2.5.1.9). Catalysed by riboflavin synthase: SSP0996.
8) Riboflavin => FMN. ATP + Riboflavin <=> ADP + FMN (R00549, EC 2.7.1.26). Catalysed by riboflavin kinase / FMN adenylyltransferase: riboflavin kinase (SSP1493).
9) FMN => FAD. ATP + FMN <=> Diphosphate + FAD (R00161, EC 2.7.7.2). Catalysed by riboflavin kinase / FMN adenylyltransferase: riboflavin kinase.

## Reaction sequence 2
1) Chorismate <=> Isochorismate (R01717, EC 5.4.4.2). Catalysed by menaquinone-specific isochorismate synthase: SSP1749.
2) Isochorismate => 2-Succinyl-5-enolpyruvyl-6-hydroxy-3-cyclohexene-1-carboxylate. Isochorismate + 2-Oxoglutarate <=> 2-Succinyl-5-enolpyruvyl-6-hydroxy-3-cyclohexene-1-carboxylate + CO2 (R08165, EC 2.2.1.9). Catalysed by 2-succinyl-5-enolpyruvyl-6-hydroxy-3-cyclohexene-1-carboxylate synthase: SSP1748.
3) 2-Succinyl-5-enolpyruvyl-6-hydroxy-3-cyclohexene-1-carboxylate => (1R,6R)-6-Hydroxy-2-succinylcyclohexa-2,4-diene-1-carboxylate. 2-Succinyl-5-enolpyruvyl-6-hydroxy-3-cyclohexene-1-carboxylate <=> (1R,6R)-6-Hydroxy-2-succinylcyclohexa-2,4-diene-1-carboxylate + Pyruvate (R08166, EC 4.2.99.20). Catalysed by 2-succinyl-6-hydroxy-2,4-cyclohexadiene-1-carboxylate synthase: SSP1747.
4) (1R,6R)-6-Hydroxy-2-succinylcyclohexa-2,4-diene-1-carboxylate => 2-Succinylbenzoate. 2-Succinylbenzoate + H2O <=> (1R,6R)-6-Hydroxy-2-succinylcyclohexa-2,4-diene-1-carboxylate (R04031, EC 4.2.1.113). Catalysed by o-succinylbenzoate synthase: SSP0971.
5) 2-Succinylbenzoate => 2-Succinylbenzoyl-CoA. ATP + 2-Succinylbenzoate + CoA <=> AMP + Diphosphate + 2-Succinylbenzoyl-CoA (R04030, EC 6.2.1.26). Catalysed by o-succinylbenzoate---CoA ligase: SSP0970.
6) 2-Succinylbenzoyl-CoA => 1,4-Dihydroxy-2-naphthoyl-CoA. 2-Succinylbenzoyl-CoA <=> 1,4-Dihydroxy-2-naphthoyl-CoA + H2O (R07263, EC 4.1.3.36). Catalysed by naphthoate synthase: SSP1746.
7) 1,4-Dihydroxy-2-naphthoyl-CoA => 1,4-Dihydroxy-2-naphthoate. 1,4-Dihydroxy-2-naphthoyl-CoA + H2O <=> 1,4-Dihydroxy-2-naphthoate + CoA (R07262, EC 3.1.2.28). Catalysed by 1,4-dihydroxy-2-naphthoyl-CoA hydrolase: SSP1831.
8) 1,4-Dihydroxy-2-naphthoate + all-trans-Polyprenyl diphosphate => Demethylmenaquinol. all-trans-Polyprenyl diphosphate + 1,4-Dihydroxy-2-naphthoate <=> Demethylmenaquinol + Diphosphate + CO2 (R10757, EC 2.5.1.74). Catalysed by 1,4-dihydroxy-2-naphthoate polyprenyltransferase: SSP1750.
9) Demethylmenaquinol => Menaquinol. Demethylmenaquinol + S-Adenosyl-L-methionine <=> Menaquinol + S-Adenosyl-L-homocysteine (R09736, EC 2.1.1.163). Catalysed by demethylmenaquinone methyltransferase / 2-methoxy-6-polyprenyl-1,4-benzoquinol methylase: SSP1275.

## Reaction sequence 3
1) L-Glutamyl-tRNA(Glu) => (S)-4-Amino-5-oxopentanoate. L-Glutamyl-tRNA(Glu) + NADPH + H+ <=> (S)-4-Amino-5-oxopentanoate + tRNA(Glu) + NADP+ (R04109, EC 1.2.1.70). Catalysed by glutamyl-tRNA reductase: SSP1092.
2) (S)-4-Amino-5-oxopentanoate => 5-Aminolevulinate. 5-Aminolevulinate <=> (S)-4-Amino-5-oxopentanoate (R02272, EC 5.4.3.8). Catalysed by glutamate-1-semialdehyde 2,1-aminomutase: SSP0929, SSP1097.
3) 5-Aminolevulinate => Porphobilinogen. 2 5-Aminolevulinate <=> Porphobilinogen + 2 H2O (R00036, EC 4.2.1.24). Catalysed by porphobilinogen synthase: SSP1096.
4) Porphobilinogen => Hydroxymethylbilane. 4 Porphobilinogen + H2O <=> Hydroxymethylbilane + 4 Ammonia (R00084, EC 2.5.1.61). Catalysed by hydroxymethylbilane synthase: SSP1094.
5) Hydroxymethylbilane => Uroporphyrinogen III. Hydroxymethylbilane <=> Uroporphyrinogen III + H2O (R03165, EC 4.2.1.75). Catalysed by uroporphyrinogen-III synthase: SSP1095.
6) Uroporphyrinogen III => Coproporphyrinogen III. Uroporphyrinogen III <=> Coproporphyrinogen III + 4 CO2 (R03197, EC 4.1.1.37). Catalysed by uroporphyrinogen decarboxylase: SSP0965.
7) Coproporphyrinogen III => Coproporphyrin III. Coproporphyrinogen III + 3 Oxygen <=> Coproporphyrin III + 3 Hydrogen peroxide (R04178, EC 1.3.3.15). Catalysed by protoporphyrinogen/coproporphyrinogen III oxidase: SSP0967.
8) Coproporphyrin III => Fe-coproporphyrin III. Fe-coproporphyrin III + 2 H+ <=> Coproporphyrin III + Fe2+ (R11329, EC 4.99.1.9). Catalysed by protoporphyrin/coproporphyrin ferrochelatase: SSP0966.
9) Fe-coproporphyrin III => Heme. Fe-coproporphyrin III + 2 Hydrogen peroxide <=> Heme + 2 CO2 + 4 H2O (R11522, EC 1.3.98.5). Catalysed by hydrogen peroxide-dependent heme synthase: SSP2125.

## Reaction sequence 4
1) L-Glutamyl-tRNA(Glu) => (S)-4-Amino-5-oxopentanoate. Reaction R04109 (SSP1092), as in step 1 of reaction sequence 3.
2) (S)-4-Amino-5-oxopentanoate => 5-Aminolevulinate. Reaction R02272 (SSP0929, SSP1097), as in step 2 of reaction sequence 3.
3) 5-Aminolevulinate => Porphobilinogen. Reaction R00036 (SSP1096), as in step 3 of reaction sequence 3.
4) Porphobilinogen => Hydroxymethylbilane. Reaction R00084 (SSP1094), as in step 4 of reaction sequence 3.
5) Hydroxymethylbilane => Uroporphyrinogen III. Reaction R03165 (SSP1095), as in step 5 of reaction sequence 3.
6) Uroporphyrinogen III => Precorrin 2. 2 S-Adenosyl-L-methionine + Uroporphyrinogen III <=> 2 S-Adenosyl-L-homocysteine + Precorrin 2 (R03194, EC 2.1.1.107). Catalysed by uroporphyrin-III C-methyltransferase: SSP2406.
7) Precorrin 2 => Sirohydrochlorin. Precorrin 2 + NAD+ <=> Sirohydrochlorin + NADH + H+ (R03947, EC 1.3.1.76). Catalysed by precorrin-2 dehydrogenase: SSP2404.
8) Sirohydrochlorin => Siroheme. Siroheme + 2 H+ <=> Fe2+ + Sirohydrochlorin (R02864, EC 4.99.1.4). Catalysed by sirohydrochlorin ferrochelatase: SSP2405.

## Reaction sequence 5 (genes listed for only part of it)
1) GTP => Formamidopyrimidine nucleoside triphosphate. GTP + H2O <=> Formamidopyrimidine nucleoside triphosphate (R00428, EC 3.5.4.16). Catalysed by GTP cyclohydrolase IB: SSP2152.
2) Formamidopyrimidine nucleoside triphosphate => 2,5-Diaminopyrimidine nucleoside triphosphate. Formamidopyrimidine nucleoside triphosphate + H2O <=> 2,5-Diaminopyrimidine nucleoside triphosphate + Formate (R05046, EC 3.5.4.16). Catalysed by GTP cyclohydrolase IB: SSP2152.
3) 2,5-Diaminopyrimidine nucleoside triphosphate <=> 2,5-Diamino-6-(5'-triphosphoryl-3',4'-trihydroxy-2'-oxopentyl)-amino-4-oxopyrimidine (R05048, EC 3.5.4.16). Catalysed by GTP cyclohydrolase IB: SSP2152.
4) 2,5-Diamino-6-(5'-triphosphoryl-3',4'-trihydroxy-2'-oxopentyl)-amino-4-oxopyrimidine => 7,8-Dihydroneopterin 3'-triphosphate. 7,8-Dihydroneopterin 3'-triphosphate + H2O <=> 2,5-Diamino-6-(5'-triphosphoryl-3',4'-trihydroxy-2'-oxopentyl)-amino-4-oxopyrimidine (R04639, EC 3.5.4.16). Catalysed by GTP cyclohydrolase IB: SSP2152.
5) 7,8-Dihydroneopterin 3'-triphosphate => Dihydroneopterin phosphate. Reaction R04638. No gene is listed for this step.
6) Dihydroneopterin phosphate => 7,8-Dihydroneopterin. Reaction R04621. No gene is listed for this step.
* Alternative to steps 5-6: 7,8-Dihydroneopterin 3'-triphosphate => 7,8-Dihydroneopterin. 7,8-Dihydroneopterin 3'-triphosphate + 3 H2O <=> 7,8-Dihydroneopterin + 3 Orthophosphate (R04620, EC 3.1.3.1). Catalysed by alkaline phosphatase: SSP0592.
7) 7,8-Dihydroneopterin => 6-(Hydroxymethyl)-7,8-dihydropterin. 7,8-Dihydroneopterin <=> Glycolaldehyde + 6-(Hydroxymethyl)-7,8-dihydropterin (R03504, EC 4.1.2.25). Catalysed by 7,8-dihydroneopterin aldolase/epimerase/oxygenase: SSP2241.
8) 6-(Hydroxymethyl)-7,8-dihydropterin => 6-Hydroxymethyl-7,8-dihydropterin diphosphate. ATP + 6-(Hydroxymethyl)-7,8-dihydropterin <=> AMP + 6-Hydroxymethyl-7,8-dihydropterin diphosphate (R03503, EC 2.7.6.3). Catalysed by 2-amino-4-hydroxy-6-hydroxymethyldihydropteridine diphosphokinase: SSP2240.
9) From the product of step 7: 6-(Hydroxymethyl)-7,8-dihydropterin => Dihydropteroate. 6-(Hydroxymethyl)-7,8-dihydropterin + 4-Aminobenzoate <=> Dihydropteroate + H2O (R03066, EC 2.5.1.15). Catalysed by dihydropteroate synthase: SSP2242.
10) From the product of step 8: 6-Hydroxymethyl-7,8-dihydropterin diphosphate => Dihydropteroate. 6-Hydroxymethyl-7,8-dihydropterin diphosphate + 4-Aminobenzoate <=> Diphosphate + Dihydropteroate (R03067, EC 2.5.1.15). Catalysed by dihydropteroate synthase: SSP2242.
11) Dihydropteroate => Dihydrofolate. ATP + Dihydropteroate + L-Glutamate <=> ADP + Orthophosphate + Dihydrofolate (R02237, EC 6.3.2.12, 6.3.2.17). Catalysed by dihydrofolate synthase / folylpolyglutamate synthase: SSP1102.
12) Dihydrofolate <=> Tetrahydrofolate. Tetrahydrofolate + NAD+ <=> Dihydrofolate + NADH + H+ (R00936, EC 1.5.1.3). Catalysed by dihydrofolate reductase: SSP1313. Alternatively: Tetrahydrofolate + NADP+ <=> Dihydrofolate + NADPH + H+ (R00939, EC 1.5.1.3). Catalysed by dihydrofolate reductase: SSP1313.

## Reaction sequence 6
1) UMP <=> UDP. ATP + UMP <=> ADP + UDP (R00158, EC 2.7.4.22). Catalysed by uridylate kinase: SSP1510.
2) UDP <=> UTP. ATP + UDP <=> ADP + UTP (R00156, EC 2.7.4.6). Catalysed by nucleoside-diphosphate kinase: SSP1277.
3) UTP => CTP. ATP + UTP + Ammonia <=> ADP + Orthophosphate + CTP (R00571, EC 6.3.4.2). Catalysed by CTP synthase: SSP0758. Alternatively: ATP + UTP + L-Glutamine + H2O <=> ADP + Orthophosphate + CTP + L-Glutamate (R00573, EC 6.3.4.2). Catalysed by CTP synthase: SSP0758.
4) CTP <=> CDP. ATP + CDP <=> ADP + CTP (R00570, EC 2.7.4.6). Catalysed by nucleoside-diphosphate kinase: SSP1277.

## Reaction sequence 7
1) L-Valine <=> 3-Methyl-2-oxobutanoic acid. L-Valine + 2-Oxoglutarate <=> 3-Methyl-2-oxobutanoic acid + L-Glutamate (R01214, EC 2.6.1.42). Catalysed by branched-chain amino acid aminotransferase: SSP2163.
2) 3-Methyl-2-oxobutanoic acid => 2-Dehydropantoate. 5,10-Methylenetetrahydrofolate + 3-Methyl-2-oxobutanoic acid + H2O <=> Tetrahydrofolate + 2-Dehydropantoate (R01226, EC 2.1.2.11). Catalysed by 3-methyl-2-oxobutanoate hydroxymethyltransferase: SSP0154.
3) 2-Dehydropantoate => (R)-Pantoate. (R)-Pantoate + NADP+ <=> 2-Dehydropantoate + NADPH + H+ (R02472, EC 1.1.1.169). Catalysed by 2-dehydropantoate 2-reductase: SSP0153, SSP0246.
4) New starting compound: L-Aspartate => beta-Alanine. L-Aspartate <=> beta-Alanine + CO2 (R00489, EC 4.1.1.11). Catalysed by aspartate 1-decarboxylase: SSP0933.
5) (R)-Pantoate + beta-Alanine => Pantothenate. ATP + (R)-Pantoate + beta-Alanine <=> AMP + Diphosphate + Pantothenate (R02473, EC 6.3.2.1). Catalysed by pantoate--beta-alanine ligase: SSP0155.

## Reaction sequence 8
1) Pantothenate => D-4'-Phosphopantothenate. ATP + Pantothenate <=> ADP + D-4'-Phosphopantothenate (R03018, EC 2.7.1.33). Catalysed by type II pantothenate kinase: SSP0755.
2) D-4'-Phosphopantothenate => (R)-4'-Phosphopantothenoyl-L-cysteine. CTP + D-4'-Phosphopantothenate + L-Cysteine <=> CMP + Diphosphate + (R)-4'-Phosphopantothenoyl-L-cysteine (R04231, EC 6.3.2.5). Catalysed by phosphopantothenoylcysteine decarboxylase / phosphopantothenate---cysteine ligase: SSP1560.
3) (R)-4'-Phosphopantothenoyl-L-cysteine => Pantetheine 4'-phosphate. (R)-4'-Phosphopantothenoyl-L-cysteine <=> Pantetheine 4'-phosphate + CO2 (R03269, EC 4.1.1.36). Catalysed by phosphopantothenoylcysteine decarboxylase / phosphopantothenate---cysteine ligase: SSP1560.
4) Pantetheine 4'-phosphate => Dephospho-CoA. ATP + Pantetheine 4'-phosphate <=> Diphosphate + Dephospho-CoA (R03035, EC 2.7.7.3). Catalysed by pantetheine-phosphate adenylyltransferase: SSP1663.
5) Dephospho-CoA => CoA. ATP + Dephospho-CoA <=> ADP + CoA (R00130, EC 2.7.1.24). Catalysed by dephospho-CoA kinase: SSP1077.

## Reaction sequence 9
1) GTP => (8S)-3',8-Cyclo-7,8-dihydroguanosine 5'-triphosphate. GTP + S-Adenosyl-L-methionine + Reduced acceptor <=> (8S)-3',8-Cyclo-7,8-dihydroguanosine 5'-triphosphate + 5'-Deoxyadenosine + L-Methionine + Acceptor (R09394, EC 4.1.99.22). Catalysed by GTP 3',8-cyclase: SSP0645.
2) (8S)-3',8-Cyclo-7,8-dihydroguanosine 5'-triphosphate => Precursor Z. (8S)-3',8-Cyclo-7,8-dihydroguanosine 5'-triphosphate + H2O <=> Precursor Z + Diphosphate (R11372, EC 4.6.1.17). Catalysed by cyclic pyranopterin monophosphate synthase: SSP0639.
3) Precursor Z => Molybdopterin. Precursor Z + 2 Thiocarboxy-[sulfur-carrier protein] <=> Molybdopterin + 2 Sulfur-carrier protein (R09395, EC 2.8.1.12). Catalysed by molybdopterin synthase catalytic subunit: SSP0642.
4) Molybdopterin => Adenylated molybdopterin. ATP + Molybdopterin <=> Diphosphate + Adenylated molybdopterin (R09726, EC 2.7.7.75). Catalysed by molybdopterin adenylyltransferase: SSP0638.
5) Adenylated molybdopterin => Molybdoenzyme molybdenum cofactor. Adenylated molybdopterin + Molybdate <=> Molybdoenzyme molybdenum cofactor + AMP + H2O (R09735, EC 2.10.1.1). Catalysed by molybdopterin molybdotransferase: SSP0640.

## Reaction sequence 10
1) IMP => N6-(1,2-Dicarboxyethyl)-AMP. GTP + IMP + L-Aspartate <=> GDP + Orthophosphate + N6-(1,2-Dicarboxyethyl)-AMP (R01135, EC 6.3.4.4). Catalysed by adenylosuccinate synthase: SSP0017.
2) N6-(1,2-Dicarboxyethyl)-AMP => AMP. N6-(1,2-Dicarboxyethyl)-AMP <=> Fumarate + AMP (R01083, EC 4.3.2.2). Catalysed by adenylosuccinate lyase: SSP0882.
3) AMP => ADP. ATP + AMP <=> 2 ADP (R00127, EC 2.7.4.3). Catalysed by adenylate kinase: SSP0684.
4) ADP => ATP. ATP + NDP <=> ADP + Nucleoside triphosphate (R00331, EC 2.7.4.6). Catalysed by nucleoside-diphosphate kinase: SSP1277.

## Reaction sequence 11
1) Tetrahydrofolate => 5,10-Methylenetetrahydrofolate. 5,10-Methylenetetrahydrofolate + Glycine + H2O <=> Tetrahydrofolate + L-Serine (R00945, EC 2.1.2.1). Catalysed by glycine hydroxymethyltransferase: SSP0771.
2) 5,10-Methylenetetrahydrofolate <=> 5,10-Methenyltetrahydrofolate. 5,10-Methylenetetrahydrofolate + NADP+ <=> 5,10-Methenyltetrahydrofolate + NADPH (R01220, EC 1.5.1.5). Catalysed by methylenetetrahydrofolate dehydrogenase (NADP+) / methenyltetrahydrofolate cyclohydrolase: SSP1727.
3) 5,10-Methenyltetrahydrofolate <=> 10-Formyltetrahydrofolate. 5,10-Methenyltetrahydrofolate + H2O <=> 10-Formyltetrahydrofolate + H+ (R01655, EC 3.5.4.9). Catalysed by methylenetetrahydrofolate dehydrogenase (NADP+) / methenyltetrahydrofolate cyclohydrolase: SSP1727.
4) 10-Formyltetrahydrofolate => Tetrahydrofolate. Tetrahydrofolate + Formate + ATP <=> ADP + Orthophosphate + 10-Formyltetrahydrofolate (R00943, EC 6.3.4.3). Catalysed by formate--tetrahydrofolate ligase: SSP1031, SSP1032.

## Reaction sequence 12
1) Octanoyl-[acp] => [Glycine cleavage system H]-N6-octanoyl-L-lysine. Octanoyl-[acp] + Glycine cleavage system H <=> [Glycine cleavage system H]-N6-octanoyl-L-lysine + Acyl-carrier protein (R12428, EC 2.3.1.181). Catalysed by lipoyl(octanoyl) transferase: SSP1222.
2) [Glycine cleavage system H]-N6-octanoyl-L-lysine => Dihydrolipoylprotein. [Glycine cleavage system H]-N6-octanoyl-L-lysine + [Fe-S] cluster scaffold protein carrying a [4Fe-4S]2+ cluster + 2 S-Adenosyl-L-methionine + 2 Reduced [2Fe-2S] ferredoxin + 8 H+ <=> Dihydrolipoylprotein + [Fe-S] cluster scaffold protein + 2 Hydrogen sulfide + 4 Fe2+ + 2 L-Methionine + 2 5'-Deoxyadenosine + 2 Oxidized [2Fe-2S] ferredoxin (R12424, EC 2.8.1.8). Catalysed by lipoyl synthase: SSP1850.
3) Dihydrolipoylprotein => Enzyme N6-(dihydrolipoyl)lysine. Dihydrolipoylprotein + Lipoyl-carrier protein E2 <=> Glycine cleavage system H + Enzyme N6-(dihydrolipoyl)lysine (R12432, EC 2.3.1.204). Catalysed by lipoyl-[GcvH]:protein N-lipoyltransferase: SSP2123.

## Reaction sequence 13 (genes listed for only part of it)
1) L-Glutamate => L-Glutamyl-tRNA(Glu). tRNA(Glu) + L-Glutamate + ATP <=> L-Glutamyl-tRNA(Glu) + Diphosphate + AMP (R05578, EC 6.1.1.24). Catalysed by nondiscriminating glutamyl-tRNA synthetase: SSP2228.
2) L-Glutamyl-tRNA(Glu) => (S)-4-Amino-5-oxopentanoate. Reaction R04109 (SSP1092), as in step 1 of reaction sequence 3.
3) (S)-4-Amino-5-oxopentanoate => 5-Aminolevulinate. Reaction R02272 (SSP0929, SSP1097), as in step 2 of reaction sequence 3.
4) 5-Aminolevulinate => Porphobilinogen. Reaction R00036 (SSP1096), as in step 3 of reaction sequence 3.
5) Porphobilinogen => Hydroxymethylbilane. Reaction R00084 (SSP1094), as in step 4 of reaction sequence 3.
6) Hydroxymethylbilane => Uroporphyrinogen III. Reaction R03165 (SSP1095), as in step 5 of reaction sequence 3.
7) Uroporphyrinogen III => Coproporphyrinogen III. Reaction R03197 (SSP0965), as in step 6 of reaction sequence 3.
8) Coproporphyrinogen III => Protoporphyrinogen IX. Reaction R03220 or R06895. No gene is listed for this step.
9) Protoporphyrinogen IX => Protoporphyrin. Protoporphyrinogen IX + 3 Oxygen <=> Protoporphyrin + 3 Hydrogen peroxide (R03222, EC 1.3.3.4). Catalysed by protoporphyrinogen/coproporphyrinogen III oxidase: SSP0967.
10) Protoporphyrin => Heme. Protoporphyrin + Fe2+ <=> Heme + 2 H+ (R00310, EC 4.98.1.1). Catalysed by protoporphyrin/coproporphyrin ferrochelatase: SSP0966.

## Reaction sequence 14 (genes listed for only part of it)
1) Malonyl-[acyl-carrier protein] => Malonyl-[acp] methyl ester. Reaction R09543. No gene is listed for this step.
2) Malonyl-[acp] methyl ester => 3-Ketoglutaryl-[acp] methyl ester. Malonyl-[acp] methyl ester + Malonyl-[acyl-carrier protein] <=> 3-Ketoglutaryl-[acp] methyl ester + CO2 + Acyl-carrier protein (R10115, EC 2.3.1.179). Catalysed by 3-oxoacyl-[acyl-carrier-protein] synthase II: SSP1797.
3) 3-Ketoglutaryl-[acp] methyl ester => 3-Hydroxyglutaryl-[acp] methyl ester. 3-Ketoglutaryl-[acp] methyl ester + NADPH + H+ <=> 3-Hydroxyglutaryl-[acp] methyl ester + NADP+ (R10116, EC 1.1.1.100). Catalysed by 3-oxoacyl-[acyl-carrier protein] reductase: SSP1485, SSP1530, SSP1538.
4) 3-Hydroxyglutaryl-[acp] methyl ester => Enoylglutaryl-[acp] methyl ester. 3-Hydroxyglutaryl-[acp] methyl ester <=> Enoylglutaryl-[acp] methyl ester + H2O (R10117, EC 4.2.1.59). Catalysed by 3-hydroxyacyl-[acyl-carrier-protein] dehydratase: SSP0785.
5) Enoylglutaryl-[acp] methyl ester => Glutaryl-[acp] methyl ester. Enoylglutaryl-[acp] methyl ester + NADPH + H+ <=> Glutaryl-[acp] methyl ester + NADP+ (R10118, EC 1.3.1.10). Catalysed by enoyl-[acyl-carrier protein] reductase I: SSP1774.
6) Glutaryl-[acp] methyl ester => 3-Ketopimeloyl-[acp] methyl ester. Glutaryl-[acp] methyl ester + Malonyl-[acyl-carrier protein] <=> 3-Ketopimeloyl-[acp] methyl ester + CO2 + Acyl-carrier protein (R10119, EC 2.3.1.179). Catalysed by 3-oxoacyl-[acyl-carrier-protein] synthase II: SSP1797.
7) 3-Ketopimeloyl-[acp] methyl ester => 3-Hydroxypimeloyl-[acp] methyl ester. 3-Ketopimeloyl-[acp] methyl ester + NADPH + H+ <=> 3-Hydroxypimeloyl-[acp] methyl ester + NADP+ (R10120, EC 1.1.1.100). Catalysed by 3-oxoacyl-[acyl-carrier protein] reductase: SSP1485, SSP1530, SSP1538.
8) 3-Hydroxypimeloyl-[acp] methyl ester => Enoylpimeloyl-[acp] methyl ester. 3-Hydroxypimeloyl-[acp] methyl ester <=> Enoylpimeloyl-[acp] methyl ester + H2O (R10121, EC 4.2.1.59). Catalysed by 3-hydroxyacyl-[acyl-carrier-protein] dehydratase: SSP0785.
9) Enoylpimeloyl-[acp] methyl ester => Pimeloyl-[acyl-carrier protein] methyl ester. Enoylpimeloyl-[acp] methyl ester + NADPH + H+ <=> Pimeloyl-[acyl-carrier protein] methyl ester + NADP+ (R10122, EC 1.3.1.10). Catalysed by enoyl-[acyl-carrier protein] reductase I: SSP1774.
10) Pimeloyl-[acyl-carrier protein] methyl ester => Pimeloyl-[acyl-carrier protein]. Reaction R09725. No gene is listed for this step.

## Reaction sequence 15 (genes listed for only part of it)
1) Sulfur-carrier protein => Adenylyl-[sulfur-carrier protein]. Sulfur-carrier protein + ATP <=> Adenylyl-[sulfur-carrier protein] + Diphosphate (R07459, EC 2.7.7.73). Catalysed by sulfur carrier protein ThiS adenylyltransferase: SSPP132.
2) Adenylyl-[sulfur-carrier protein] => Thiocarboxy-[sulfur-carrier protein]. [Enzyme]-S-sulfanylcysteine + Adenylyl-[sulfur-carrier protein] + Reduced acceptor <=> AMP + Thiocarboxy-[sulfur-carrier protein] + [Enzyme]-cysteine + Acceptor (R07461, EC 2.8.1.4). Catalysed by tRNA uracil 4-sulfurtransferase: SSP1048.
3) New starting compound: Glycine => Iminoglycine. Glycine + Oxygen <=> Iminoglycine + Hydrogen peroxide (R07463, EC 1.4.3.19). Catalysed by glycine oxidase: SSPP135.
4) 1-Deoxy-D-xylulose 5-phosphate + Iminoglycine + Thiocarboxy-[sulfur-carrier protein] => 2-[(2R,5Z)-2-Carboxy-4-methylthiazol-5(2H)-ylidene]ethyl phosphate. 1-Deoxy-D-xylulose 5-phosphate + Iminoglycine + Thiocarboxy-[sulfur-carrier protein] <=> 2-[(2R,5Z)-2-Carboxy-4-methylthiazol-5(2H)-ylidene]ethyl phosphate + Sulfur-carrier protein + 2 H2O (R10247, EC 2.8.1.10). Catalysed by thiazole synthase: SSPP133.
5) 2-[(2R,5Z)-2-Carboxy-4-methylthiazol-5(2H)-ylidene]ethyl phosphate <=> 2-(2-Carboxy-4-methylthiazol-5-yl)ethyl phosphate (R09977, EC 5.3.99.10). Catalysed by thiazole tautomerase (transcriptional regulator TenI): SSPP136.
6) New starting compound: Aminoimidazole ribotide => 4-Amino-2-methyl-5-(phosphooxymethyl)pyrimidine. Reaction R03472. No gene is listed for this step.
7) 4-Amino-2-methyl-5-(phosphooxymethyl)pyrimidine => 4-Amino-5-hydroxymethyl-2-methylpyrimidine diphosphate. ATP + 4-Amino-2-methyl-5-(phosphooxymethyl)pyrimidine <=> ADP + 4-Amino-5-hydroxymethyl-2-methylpyrimidine diphosphate (R04509, EC 2.7.4.7). Catalysed by hydroxymethylpyrimidine/phosphomethylpyrimidine kinase: SSP0790.
8) 4-Amino-5-hydroxymethyl-2-methylpyrimidine diphosphate + 2-(2-Carboxy-4-methylthiazol-5-yl)ethyl phosphate => Thiamin monophosphate. 4-Amino-5-hydroxymethyl-2-methylpyrimidine diphosphate + 2-(2-Carboxy-4-methylthiazol-5-yl)ethyl phosphate <=> Thiamin monophosphate + Diphosphate + CO2 (R10712, EC 2.5.1.3). Catalysed by thiamine-phosphate pyrophosphorylase: SSP0792.
9) Thiamin monophosphate => Thiamin diphosphate. Reaction R00617. No gene is listed for this step.

## Reaction sequence 16
1) L-Glutamine => Carbamoyl phosphate. 2 ATP + L-Glutamine + HCO3- + H2O <=> 2 ADP + Orthophosphate + L-Glutamate + Carbamoyl phosphate (R00575, EC 6.3.5.5). Catalysed by carbamoyl-phosphate synthase large subunit: SSP1569; carbamoyl-phosphate synthase small subunit: SSP1570.
2) Carbamoyl phosphate => N-Carbamoyl-L-aspartate. Carbamoyl phosphate + L-Aspartate <=> Orthophosphate + N-Carbamoyl-L-aspartate (R01397, EC 2.1.3.2). Catalysed by aspartate carbamoyltransferase catalytic subunit: SSP1572.
3) N-Carbamoyl-L-aspartate => (S)-Dihydroorotate. (S)-Dihydroorotate + H2O <=> N-Carbamoyl-L-aspartate (R01993, EC 3.5.2.3). Catalysed by dihydroorotase: SSP1571.
4) (S)-Dihydroorotate => Orotate. (S)-Dihydroorotate + Fumarate <=> Orotate + Succinate (R01867, EC 1.3.98.1). Catalysed by dihydroorotate dehydrogenase (fumarate): SSP0278.
5) Orotate + 5-Phospho-alpha-D-ribose 1-diphosphate => Orotidine 5'-phosphate. Orotidine 5'-phosphate + Diphosphate <=> Orotate + 5-Phospho-alpha-D-ribose 1-diphosphate (R01870, EC 2.4.2.10). Catalysed by orotate phosphoribosyltransferase: SSP1567.
6) Orotidine 5'-phosphate => UMP. Orotidine 5'-phosphate <=> UMP + CO2 (R00965, EC 4.1.1.23). Catalysed by orotidine-5'-phosphate decarboxylase: SSP1568.

## Further reactions
* 2-Methoxy-6-all-trans-polyprenyl-1,4-benzoquinol => 5-Methoxy-2-methyl-3-(all-trans-polyprenyl)benzene-1,4-diol. S-Adenosyl-L-methionine + 2-Methoxy-6-all-trans-polyprenyl-1,4-benzoquinol <=> S-Adenosyl-L-homocysteine + 5-Methoxy-2-methyl-3-(all-trans-polyprenyl)benzene-1,4-diol (R09737, EC 2.1.1.201). Catalysed by demethylmenaquinone methyltransferase / 2-methoxy-6-polyprenyl-1,4-benzoquinol methylase: SSP1275.
* Nicotinate D-ribonucleotide => Deamino-NAD+. ATP + Nicotinate D-ribonucleotide <=> Diphosphate + Deamino-NAD+ (R03005, EC 2.7.7.18). Catalysed by nicotinate-nucleotide adenylyltransferase: SSP1164.
* Deamino-NAD+ => NAD+. ATP + Deamino-NAD+ + Ammonia <=> AMP + Diphosphate + NAD+ (R00189, EC 6.3.1.5). Catalysed by NAD+ synthase: SSP0879.
* D-Fructose 6-phosphate => D-Mannose 6-phosphate. D-Mannose 6-phosphate <=> D-Fructose 6-phosphate (R00772, EC 5.3.1.8). Catalysed by mannose-6-phosphate isomerase: SSP0739.
* D-Glucose 1-phosphate => UDP-glucose. UTP + D-Glucose 1-phosphate <=> Diphosphate + UDP-glucose (R00289, EC 2.7.7.9). Catalysed by UTP--glucose-1-phosphate uridylyltransferase: SSP0059, SSP2021.
* UDP-glucose => UDP-glucuronate. UDP-glucose + H2O + 2 NAD+ <=> UDP-glucuronate + 2 NADH + 2 H+ (R00286, EC 1.1.1.22). Catalysed by UDPglucose 6-dehydrogenase: SSP0068.
* Thiamin monophosphate => Thiamine. Thiamin monophosphate + H2O <=> Thiamine + Orthophosphate (R02135, EC 3.1.3.1). Catalysed by alkaline phosphatase: SSP0592.
* Thiamine => Thiamin diphosphate. ATP + Thiamine <=> AMP + Thiamin diphosphate (R00619, EC 2.7.6.2). Catalysed by thiamine pyrophosphokinase: SSP1549.
* 3-Aminopropanal => beta-Alanine. 3-Aminopropanal + NAD+ + H2O <=> beta-Alanine + NADH + H+ (R00904, EC 1.2.1.3). Catalysed by aldehyde dehydrogenase (NAD+): SSP0762.
* [Lipoyl-carrier protein E2]-N6-octanoyl-L-lysine => Enzyme N6-(dihydrolipoyl)lysine. [Lipoyl-carrier protein E2]-N6-octanoyl-L-lysine + [Fe-S] cluster scaffold protein carrying a [4Fe-4S]2+ cluster + 2 S-Adenosyl-L-methionine + 2 Reduced [2Fe-2S] ferredoxin + 8 H+ <=> Enzyme N6-(dihydrolipoyl)lysine + [Fe-S] cluster scaffold protein + 2 Hydrogen sulfide + 4 Fe2+ + 2 L-Methionine + 2 5'-Deoxyadenosine + 2 Oxidized [2Fe-2S] ferredoxin (R12423, EC 2.8.1.8). Catalysed by lipoyl synthase: SSP1850.
* D-Ribose 5-phosphate + D-Glyceraldehyde 3-phosphate + L-Glutamine => Pyridoxal phosphate. D-Ribose 5-phosphate + D-Glyceraldehyde 3-phosphate + L-Glutamine <=> Pyridoxal phosphate + L-Glutamate + 3 H2O + Orthophosphate (R10089, EC 4.3.3.6). Catalysed by pyridoxal 5'-phosphate synthase pdxS subunit: SSP2237; pyridoxal 5'-phosphate synthase pdxT subunit: SSP2236.
* Chorismate => 4-Amino-4-deoxychorismate. Chorismate + L-Glutamine <=> 4-Amino-4-deoxychorismate + L-Glutamate (R01716, EC 2.6.1.85). Catalysed by para-aminobenzoate synthetase component II: SSP2007; para-aminobenzoate synthetase component I: SSP2006.
* 4-Amino-4-deoxychorismate => 4-Aminobenzoate. 4-Amino-4-deoxychorismate <=> 4-Aminobenzoate + Pyruvate (R05553, EC 4.1.3.38). Catalysed by 4-amino-4-deoxychorismate lyase: SSP2005.
* Heme => Heme O. Heme + H2O + trans,trans-Farnesyl diphosphate <=> Heme O + Diphosphate (R07411, EC 2.5.1.141). Catalysed by heme o synthase: SSP1673.
* Heme O => Heme A. Heme O + H2O + 2 Acceptor <=> Heme A + 2 Reduced acceptor (R07412, EC 1.17.99.9). Catalysed by heme a synthase: SSP1674.
* GTP => 7,8-Dihydroneopterin 3'-triphosphate. GTP + H2O <=> 7,8-Dihydroneopterin 3'-triphosphate + Formate (R00424, EC 3.5.4.16). Catalysed by GTP cyclohydrolase IB: SSP2152.
* 7,8-Dihydroneopterin 3'-triphosphate => 6-Pyruvoyltetrahydropterin. 7,8-Dihydroneopterin 3'-triphosphate <=> 6-Pyruvoyltetrahydropterin + Triphosphate (R04286, EC 4.2.3.12). Catalysed by 6-pyruvoyltetrahydropterin/6-carboxytetrahydropterin synthase: SSP0291, SSP2009.
* 4-Methyl-5-(2-phosphooxyethyl)thiazole + 4-Amino-5-hydroxymethyl-2-methylpyrimidine diphosphate => Thiamin monophosphate. 4-Amino-5-hydroxymethyl-2-methylpyrimidine diphosphate + 4-Methyl-5-(2-phosphooxyethyl)thiazole <=> Diphosphate + Thiamin monophosphate (R03223, EC 2.5.1.3). Catalysed by thiamine-phosphate pyrophosphorylase: SSP0792.
* NAD+ => NADP+. ATP + NAD+ <=> ADP + NADP+ (R00104, EC 2.7.1.23). Catalysed by NAD+ kinase: SSP1778.
* Dihydrofolate <=> Folate. Dihydrofolate + NAD+ <=> Folate + NADH + H+ (R02235, EC 1.5.1.3). Catalysed by dihydrofolate reductase: SSP1313.
* Folate => Tetrahydrofolate. Tetrahydrofolate + 2 NAD+ <=> Folate + 2 NADH + 2 H+ (R00937, EC 1.5.1.3). Catalysed by dihydrofolate reductase: SSP1313.
* Tetrahydrofolate <=> THF-L-glutamate. ATP + Tetrahydrofolate + L-Glutamate <=> ADP + Orthophosphate + THF-L-glutamate (R00942, EC 6.3.2.17). Catalysed by dihydrofolate synthase / folylpolyglutamate synthase: SSP1102.
* Folate => Tetrahydrofolate. Tetrahydrofolate + 2 NADP+ <=> Folate + 2 NADPH + 2 H+ (R00940, EC 1.5.1.3). Catalysed by dihydrofolate reductase: SSP1313.
* Dihydrofolate <=> Folate. Dihydrofolate + NADP+ <=> Folate + NADPH + H+ (R02236, EC 1.5.1.3). Catalysed by dihydrofolate reductase: SSP1313.
* Thiamine => 5-(2-Hydroxyethyl)-4-methylthiazole + 4-Amino-5-hydroxymethyl-2-methylpyrimidine. Thiamine + H2O <=> 4-Amino-5-hydroxymethyl-2-methylpyrimidine + 5-(2-Hydroxyethyl)-4-methylthiazole + H+ (R02133, EC 3.5.99.2). Catalysed by thiaminase (transcriptional activator TenA): SSP0789.
* 4-Amino-5-hydroxymethyl-2-methylpyrimidine => 4-Amino-2-methyl-5-(phosphooxymethyl)pyrimidine. ATP + 4-Amino-5-hydroxymethyl-2-methylpyrimidine <=> ADP + 4-Amino-2-methyl-5-(phosphooxymethyl)pyrimidine (R03471, EC 2.7.1.49). Catalysed by hydroxymethylpyrimidine/phosphomethylpyrimidine kinase: SSP0790.
* 5-(2-Hydroxyethyl)-4-methylthiazole => 4-Methyl-5-(2-phosphooxyethyl)thiazole. ATP + 5-(2-Hydroxyethyl)-4-methylthiazole <=> ADP + 4-Methyl-5-(2-phosphooxyethyl)thiazole (R04448, EC 2.7.1.50). Catalysed by hydroxyethylthiazole kinase: SSP0791.
* Enzyme N6-(dihydrolipoyl)lysine <=> Enzyme N6-(lipoyl)lysine. Enzyme N6-(dihydrolipoyl)lysine + NAD+ <=> Enzyme N6-(lipoyl)lysine + NADH + H+ (R07618, EC 1.8.1.4). Catalysed by dihydrolipoyl dehydrogenase: SSP1237, SSP1693.
* Pyridoxal <=> Pyridoxal phosphate. ATP + Pyridoxal <=> ADP + Pyridoxal phosphate (R00174, EC 2.7.1.35). Catalysed by pyridoxine kinase: SSP2135.
* L-Methionine => S-Adenosyl-L-methionine. Orthophosphate + Diphosphate + S-Adenosyl-L-methionine <=> ATP + L-Methionine + H2O (R00177, EC 2.5.1.6). Catalysed by S-adenosylmethionine synthetase: SSP0976.
* Nicotinate => Nicotinate D-ribonucleotide. Nicotinate D-ribonucleotide + Diphosphate + ADP + Orthophosphate <=> Nicotinate + 5-Phospho-alpha-D-ribose 1-diphosphate + ATP + H2O + H+ (R01724, EC 6.3.4.21). Catalysed by nicotinate phosphoribosyltransferase: SSP0878.
* Pyridoxine <=> Pyridoxine phosphate. ATP + Pyridoxine <=> ADP + Pyridoxine phosphate (R01909, EC 2.7.1.35). Catalysed by pyridoxine kinase: SSP2135.
* L-Cysteine => [Enzyme]-S-sulfanylcysteine. [Enzyme]-cysteine + L-Cysteine <=> [Enzyme]-S-sulfanylcysteine + L-Alanine (R07460, EC 2.8.1.7). Catalysed by cysteine desulfurase: SSP1047, SSP1139.
* Octanoic acid => [Lipoyl-carrier protein E2]-N6-octanoyl-L-lysine. ATP + Octanoic acid + Lipoyl-carrier protein E2 <=> [Lipoyl-carrier protein E2]-N6-octanoyl-L-lysine + AMP + Diphosphate (R12429, EC 6.3.1.20). Catalysed by lipoate---protein ligase: SSP1757.
* 7,8-Dihydrobiopterin => Tetrahydrobiopterin. Tetrahydrobiopterin + NADP+ <=> 7,8-Dihydrobiopterin + NADPH + H+ (R11765, EC 1.5.1.3). Catalysed by dihydrofolate reductase: SSP1313.
* THF-polyglutamate <=> THF-polyglutamate. ATP + THF-polyglutamate(n) + L-Glutamate <=> ADP + Orthophosphate + THF-polyglutamate(n+1) (R04241, EC 6.3.2.17). Catalysed by dihydrofolate synthase / folylpolyglutamate synthase: SSP1102.

The pathway described above: Biosynthesis of cofactors - Staphylococcus saprophyticus
KEGG pathway ssp01240
Class: Pathway map

## Modules complete in this genome
* Riboflavin biosynthesis, plants and bacteria, GTP => riboflavin/FMN/FAD (M00125)
* Tetrahydrofolate biosynthesis, GTP => THF (M00126)
* Adenine ribonucleotide biosynthesis, IMP => ADP,ATP (M00049)
* Pyrimidine ribonucleotide biosynthesis, UMP => UDP/UTP,CDP/CTP (M00052)
* C1-unit interconversion, prokaryotes (M00140)
* Menaquinone biosynthesis, chorismate (+ polyprenyl-PP) => menaquinol (M00116)
* Pantothenate biosynthesis, valine/L-aspartate => pantothenate (M00119)
* Coenzyme A biosynthesis, pantothenate => CoA (M00120)
* Siroheme biosynthesis, glutamyl-tRNA => siroheme (M00846)
* Lipoic acid biosynthesis, animals and bacteria, octanoyl-ACP => dihydrolipoyl-H => dihydrolipoyl-E2 (M00883)
* Molybdenum cofactor biosynthesis, GTP => molybdenum cofactor (M00880)
* Heme biosynthesis, bacteria, glutamyl-tRNA => coproporphyrin III => heme (M00926)
* Pyridoxal phosphate biosynthesis, R5P + glyceraldehyde-3P + glutamine => pyridoxal-P (M00916)
